# Vancomycin resistance - Aneurinibacillus sp. Ricciae_BoGa-3
KEGG pathway aneu01502
Organism: Aneurinibacillus sp. Ricciae_BoGa-3 (Prokaryotes > Bacteria > Bacilli > Aneurinibacillus)
Derived from the reference map by orthology, which does not show that the pathway is active here.
Only part of this genome's gene assignments is listed here.
Class: Human Diseases > Drug resistance: antimicrobial

[Genes]
mraY (PP175_16945): phospho-N-acetylmuramoyl-pentapeptide-transferase [K01000; EC 2.7.8.13]
alr (PP175_03055): alanine racemase [K01775; EC 5.1.1.1]
PP175_07660: UDP-N-acetylglucosamine--N-acetylmuramyl-(pentapeptide) pyrophosphoryl-undecaprenol N-acetylglucosamine transferase [K02563; EC 2.4.1.227]
